Fatty acid biosynthesis in Arthrobacter aurescens (strain TC1)
Subsystem of Path2Models BMID000000140668, a genome-scale metabolic model of Arthrobacter aurescens (strain TC1). It holds 29 reactions and 20 genes.
The model assigns no subsystems; reactions are grouped by the KEGG pathway of their KEGG reaction, so a group may be only a fragment of its pathway. Arrows are two-way because the pipeline did not curate directions.

reaction | equation | compartment | EC | gene rule | PMID
MNXR148_i: R07764 | H2O + (2E)-Octadecenoyl-[acp] ⇌ 3-Hydroxyoctadecanoyl-[acp] | intracellular | 4.2.1.134 | AAur_2333 | -
MNXR192_i: R07763 | H(+) + 3-Oxostearoyl-[acp] + NADPH ⇌ 3-Hydroxyoctadecanoyl-[acp] + NADP(+) | intracellular | 1.1.1.100 | AAur_0961 or AAur_1076 or AAur_2120 or AAur_2141 or AAur_2331 | -
MNXR190_i: (3R)-3-Hydroxypalmitoyl-[acyl-carrier-protein]:NADP+ oxidoreductase | H(+) + 3-oxopalmitoyl-[acyl-carrier protein] + NADPH ⇌ (3R)-3-Hydroxypalmitoyl-[acyl-carrier protein] + NADP(+) | intracellular | 1.1.1.100, 2.3.1.85, 2.3.1.86 | AAur_0961 or AAur_1076 or AAur_2120 or AAur_2141 or AAur_2331 | -
MNXR146_i: (3R)-3-Hydroxypalmitoyl-[acyl-carrier-protein] hydro-lyase | H2O + trans-Hexadec-2-enoyl-[acp] ⇌ (3R)-3-Hydroxypalmitoyl-[acyl-carrier protein] | intracellular | 2.3.1.85, 2.3.1.86, 4.2.1.59, 4.2.1.61 | AAur_2333 | -
MNXR188_i: (3R)-3-Hydroxytetradecanoyl-[acyl-carrier-protein]:NADP+ oxidoreductase | H(+) + 3-Oxotetradecanoyl-[acp] + NADPH ⇌ (3R)-3-Hydroxytetradecanoyl-[acyl-carrier protein] + NADP(+) | intracellular | 1.1.1.100, 2.3.1.85, 2.3.1.86 | AAur_0961 or AAur_1076 or AAur_2120 or AAur_2141 or AAur_2331 | -
MNXR144_i: (3R)-3-Hydroxypalmitoyl-[acyl-carrier-protein] hydro-lyase | H2O + trans-Tetradec-2-enoyl-[acp] ⇌ (3R)-3-Hydroxytetradecanoyl-[acyl-carrier protein] | intracellular | 2.3.1.85, 2.3.1.86, 4.2.1.59, 4.2.1.61 | AAur_2333 | -
MNXR186_i: (3R)-3-Hydroxydodecanoyl-[acyl-carrier-protein]:NADP+ oxidoreductase | H(+) + 3-Oxododecanoyl-[acp] + NADPH ⇌ (R)-3-Hydroxydodecanoyl-[acp] + NADP(+) | intracellular | 1.1.1.100, 2.3.1.85, 2.3.1.86 | AAur_0961 or AAur_1076 or AAur_2120 or AAur_2141 or AAur_2331 | -
MNXR142_i: (3R)-3-Hydroxybutanoyl-[acyl-carrier-protein] hydro-lyase | H2O + trans-Dodec-2-enoyl-[acp] ⇌ (R)-3-Hydroxydodecanoyl-[acp] | intracellular | 2.3.1.85, 2.3.1.86, 4.2.1.58, 4.2.1.59, 4.2.1.60, 4.2.1.61 | AAur_2333 | -
MNXR185_i: (3R)-3-Hydroxydecanoyl-[acyl-carrier-protein]:NADP+ oxidoreductase | H(+) + 3-Oxodecanoyl-[acp] + NADPH ⇌ (3R)-3-Hydroxydecanoyl-[acyl-carrier protein] + NADP(+) | intracellular | 1.1.1.100, 2.3.1.85, 2.3.1.86 | AAur_0961 or AAur_1076 or AAur_2120 or AAur_2141 or AAur_2331 | -
MNXR141_i: (3R)-3-Hydroxybutanoyl-[acyl-carrier-protein] hydro-lyase | H2O + trans-Dec-2-enoyl-[acp] ⇌ (3R)-3-Hydroxydecanoyl-[acyl-carrier protein] | intracellular | 2.3.1.85, 2.3.1.86, 4.2.1.58, 4.2.1.59, 4.2.1.60, 4.2.1.61 | AAur_2333 | -
MNXR196_i: (3R)-3-Hydroxyoctanoyl-[acyl-carrier-protein]:NADP+ oxidoreductase | H(+) + 3-Oxooctanoyl-[acp] + NADPH ⇌ (3R)-3-Hydroxyoctanoyl-[acyl-carrier protein] + NADP(+) | intracellular | 1.1.1.100, 2.3.1.85, 2.3.1.86 | AAur_0961 or AAur_1076 or AAur_2120 or AAur_2141 or AAur_2331 | -
MNXR152_i: (3R)-3-Hydroxybutanoyl-[acyl-carrier-protein] hydro-lyase | H2O + trans-Oct-2-enoyl-[acp] ⇌ (3R)-3-Hydroxyoctanoyl-[acyl-carrier protein] | intracellular | 2.3.1.85, 2.3.1.86, 4.2.1.58, 4.2.1.59, 4.2.1.61 | AAur_2333 | -
MNXR195_i: (3R)-3-Hydroxyhexanoyl-[acyl-carrier-protein]:NADP+ oxidoreductase | H(+) + 3-Oxohexanoyl-[acp] + NADPH ⇌ (R)-3-Hydroxyhexanoyl-[acp] + NADP(+) | intracellular | 1.1.1.100, 2.3.1.85, 2.3.1.86 | AAur_0961 or AAur_1076 or AAur_2120 or AAur_2141 or AAur_2331 | -
MNXR151_i: (3R)-3-Hydroxybutanoyl-[acyl-carrier-protein] hydro-lyase | H2O + trans-Hex-2-enoyl-[acp] ⇌ (R)-3-Hydroxyhexanoyl-[acp] | intracellular | 2.3.1.85, 2.3.1.86, 4.2.1.58, 4.2.1.59 | AAur_2333 | -
MNXR15709_i: (3R)-3-Hydroxybutanoyl-[acyl-carrier protein]:NADP+ oxidoreductase | H(+) + acetoacetyl-[acyl-carrier protein] + NADPH ⇌ NADP(+) + (3R)-3-Hydroxybutanoyl-[acyl-carrier protein] | intracellular | 1.1.1.100, 2.3.1.85, 2.3.1.86 | AAur_0961 or AAur_1076 or AAur_2120 or AAur_2141 or AAur_2331 | -
MNXR7646_i: (3R)-3-Hydroxybutanoyl-[acyl-carrier-protein] hydro-lyase | H2O + But-2-enoyl-[acyl-carrier protein] ⇌ (3R)-3-Hydroxybutanoyl-[acyl-carrier protein] | intracellular | 4.2.1.58, 4.2.1.59 | AAur_2333 | -
MNXR35617_i: acetyl-CoA:[acyl-carrier-protein] S-acetyltransferase | CoA + acetyl-[acyl-carrier protein] ⇌ acetyl-CoA(4-) + holo-[acyl-carrier protein] | intracellular | 2.3.1.179, 2.3.1.180, 2.3.1.38, 2.3.1.41, 2.3.1.85, 2.3.1.86 | AAur_1998 or AAur_2436 or AAur_3373 | -
MNXR36453_i: R07762 | CO(2) + 3-Oxostearoyl-[acp] + holo-[acyl-carrier protein] ⇌ carboxyacetyl-[acyl-carrier protein] + palmitoyl-[acyl-carrier protein] | intracellular | 2.3.1.179, 2.3.1.199, 2.3.1.41 | AAur_2438 | -
MNXR36022_i: Acyl-[acyl-carrier-protein]:malonyl-[acyl-carrier-protein] C-acyltransferase (decarboxylating) | acetyl-[acyl-carrier protein] + carboxyacetyl-[acyl-carrier protein] ⇌ acetoacetyl-[acyl-carrier protein] + CO(2) + holo-[acyl-carrier protein] | intracellular | 2.3.1.179, 2.3.1.180, 2.3.1.41, 2.3.1.85, 2.3.1.86 | AAur_1998 or AAur_2436 or AAur_3373 or AAur_2438 | -
MNXR36129_i: Tetradecanoyl-[acyl-carrier protein]:malonyl-[acyl-carrier-protein] C-acyltransferase (decarboxylating) | CO(2) + 3-oxopalmitoyl-[acyl-carrier protein] + holo-[acyl-carrier protein] ⇌ carboxyacetyl-[acyl-carrier protein] + myristoyl-[acyl-carrier protein] | intracellular | 2.3.1.179, 2.3.1.180, 2.3.1.41, 2.3.1.85, 2.3.1.86 | AAur_2438 | -
MNXR54913_i: dodecanoyl-[acyl-carrier-protein]:malonyl-[acyl-carrier-protein] C-acyltransferase (decarboxylating) | CO(2) + 3-Oxotetradecanoyl-[acp] + holo-[acyl-carrier protein] ⇌ carboxyacetyl-[acyl-carrier protein] + a dodecanoyl-[acp] | intracellular | 2.3.1.179, 2.3.1.180, 2.3.1.41, 2.3.1.85, 2.3.1.86 | AAur_2438 | -
MNXR36855_i: Dodecanoyl-[acyl-carrier-protein] hydrolase | H2O + a dodecanoyl-[acp] ⇌ H(+) + laurate + holo-[acyl-carrier protein] | intracellular | 3.1.2.14, 3.1.2.21 | - | -
MNXR36128_i: Decanoyl-[acyl-carrier protein]:malonyl-[acyl-carrier-protein] C-acyltransferase (decarboxylating) | CO(2) + 3-Oxododecanoyl-[acp] + holo-[acyl-carrier protein] ⇌ decanoyl-[acyl-carrier protein] + carboxyacetyl-[acyl-carrier protein] | intracellular | 2.3.1.179, 2.3.1.180, 2.3.1.41, 2.3.1.85, 2.3.1.86 | AAur_2438 | -
MNXR36127_i: Octanoyl-[acyl-carrier protein]:malonyl-[acyl-carrier-protein] C-acyltransferase (decarboxylating) | CO(2) + 3-Oxodecanoyl-[acp] + holo-[acyl-carrier protein] ⇌ carboxyacetyl-[acyl-carrier protein] + octanoyl-[acyl-carrier protein] | intracellular | 2.3.1.179, 2.3.1.180, 2.3.1.41, 2.3.1.85, 2.3.1.86 | AAur_2438 | -
MNXR36126_i: hexanoyl-[acyl-carrier protein]:malonyl-[acyl-carrier-protein] C-acyltransferase (decarboxylating) | CO(2) + 3-Oxooctanoyl-[acp] + holo-[acyl-carrier protein] ⇌ carboxyacetyl-[acyl-carrier protein] + Hexanoyl-[acp] | intracellular | 2.3.1.179, 2.3.1.180, 2.3.1.41, 2.3.1.85, 2.3.1.86 | AAur_2438 | -
MNXR36125_i: butyryl-[acyl-carrier protein]:malonyl-[acyl-carrier-protein] C-acyltransferase (decarboxylating) | CO(2) + 3-Oxohexanoyl-[acp] + holo-[acyl-carrier protein] ⇌ carboxyacetyl-[acyl-carrier protein] + Butyryl-[acp] | intracellular | 2.3.1.179, 2.3.1.180, 2.3.1.41, 2.3.1.85, 2.3.1.86 | AAur_2438 | -
MNXR35619_i: Malonyl-CoA:[acyl-carrier-protein] S-malonyltransferase | CoA + carboxyacetyl-[acyl-carrier protein] ⇌ malonyl-CoA(5-) + holo-[acyl-carrier protein] | intracellular | 2.3.1.0, 2.3.1.39, 2.3.1.85, 2.3.1.86 | AAur_2330 or AAur_2435 | -
MNXR358_i: Acetyl-CoA:carbon-dioxide ligase (ADP-forming) | H(+) + malonyl-CoA(5-) + ADP + phosphate ⇌ acetyl-CoA(4-) + ATP + bicarbonate | intracellular | 6.4.1.2 | AAur_0054 or AAur_1410 or AAur_1529 | -
MNXR2003_i: Palmitate:CoA ligase (AMP-forming) | diphosphate(3-) + AMP + palmitoyl-CoA ⇌ palmitate + CoA + ATP | intracellular | 6.2.1.12, 6.2.1.3 | AAur_1687 or MetaCyc_GI59_1328_MONOMER or MetaCyc_GI59_1687_MONOMER or MetaCyc_GI59_3042_MONOMER or MetaCyc_GI59_4029_MONOMER | -